One subsystem of Methanothermobacter_A_sp_ (MetabioinfomicsLab/Sanguineti_2025_code), a genome-scale metabolic model of an organism or community that the file does not name: 11 reactions and 6 genes.

1. L-lysine carboxy-lyase (cadaverine-forming), EC 4.1.1.18
   H+ + L-Lysine => CO2 + Cadaverine  (cytosol)
   Genes: mca_mca_bin_63425_contig_34758_251_1981 or mca_mca_bin_63425_contig_80060_1277_3430

2. L-Aspartate:2-oxoglutarate aminotransferase, EC 2.6.1.1
   2-Oxoglutarate + L-Aspartate <=> Oxaloacetate + L-Glutamate  (cytosol)
   Genes: mca_mca_bin_63425_contig_180027_48_1082

3. L-Phenylalanine:2-oxoglutarate aminotransferase, EC 2.6.1.1
   2-Oxoglutarate + L-Phenylalanine <=> L-Glutamate + Phenylpyruvate  (cytosol)
   Genes: mca_mca_bin_63425_contig_11474_1425_334 or mca_mca_bin_63425_contig_180027_48_1082

4. L-Tyrosine:2-oxoglutarate aminotransferase, EC 2.6.1.1
   2-Oxoglutarate + L-Tyrosine <=> L-Glutamate + p-hydroxyphenylpyruvate  (cytosol)
   Genes: mca_mca_bin_63425_contig_11474_1425_334 or mca_mca_bin_63425_contig_180027_48_1082

5. L-Cysteine:2-oxoglutarate aminotransferase, EC 2.6.1.1
   2-Oxoglutarate + L-Cysteine <=> L-Glutamate + Mercaptopyruvate  (cytosol)
   Genes: mca_mca_bin_63425_contig_180027_48_1082

6. L-Cysteate:2-oxoglutarate aminotransferase, EC 2.6.1.1
   2-Oxoglutarate + L-Cysteate <=> L-Glutamate + 3-Sulfopyruvate  (cytosol)
   Genes: mca_mca_bin_63425_contig_180027_48_1082

7. 3-Sulfino-L-alanine:2-oxoglutarate aminotransferase, EC 2.6.1.1
   2-Oxoglutarate + 3-Sulfinoalanine <=> L-Glutamate + 3-Sulfinopyruvate  (cytosol)
   Genes: mca_mca_bin_63425_contig_180027_48_1082

8. 5-Amino-2-oxopentanoate:2-oxoglutarate aminotransferase, EC 2.6.1.9
   2-Oxoglutarate + L-histidinol-phosphate <=> L-Glutamate + imidazole acetol-phosphate  (cytosol)
   Genes: mca_mca_bin_63425_contig_11474_1416_334

9. 2-keto-4-methylthiobutyrate transamination, EC 2.6.1.57
   L-Glutamate + 4-methylthio 2-oxobutyrate <=> L-Methionine + 2-Oxoglutarate  (cytosol)
   Genes: mca_mca_bin_63425_contig_11474_1425_334 or mca_mca_bin_63425_contig_180027_3_1082

10. L-erythro-4-Hydroxyglutamate:2-oxoglutarate aminotransferase, EC 2.6.1.1
   2-Oxoglutarate + (2S,4R)-2-amino-4-hydroxypentanedioate <=> L-Glutamate + (2R)-2-hydroxy-4-oxopentanedioate  (cytosol)
   Genes: mca_mca_bin_63425_contig_180027_48_1082

11. L-arogenate:2-oxoglutarate aminotransferase, EC 2.6.1.57
   Oxaloacetate + Pretyrosine <=> L-Aspartate + Prephenate  (cytosol)
   Genes: mca_mca_bin_63425_contig_11474_1425_334 or mca_mca_bin_63425_contig_180027_3_1082

Subsystem: map00960